A KEGG organism pathway
Organism: Paenibacillus polysaccharolyticus WG01
Projected from a reference pathway through KEGG orthologs, so not all of it need apply to this organism.
Only part of this genome's gene assignments is listed here.

[Reaction sequence 1 (genes listed for only part of it)]
1. beta-D-Glucose 6-phosphate <=> D-Glucono-1,5-lactone 6-phosphate. Reaction R02736 or R10907.
2. D-Glucono-1,5-lactone 6-phosphate <=> 6-Phospho-D-gluconate. Reaction R02035.
3. 6-Phospho-D-gluconate <=> D-Ribulose 5-phosphate. 6-Phospho-D-gluconate + NADP+ <=> D-Ribulose 5-phosphate + CO2 + NADPH + H+ (R01528, EC 1.1.1.44). Catalysed by 6-phosphogluconate dehydrogenase: gndA_1 (ACBP56_33420), gndA_2 (ACBP56_38230), gnd (ACBP56_46490). Alternatively: 6-Phospho-D-gluconate + NAD+ <=> D-Ribulose 5-phosphate + CO2 + NADH + H+ (R10221, EC 1.1.1.343). Catalysed by 6-phosphogluconate dehydrogenase: gndA_1, gndA_2, gnd.

[Further reactions]
Acetyl-CoA <=> Malonyl-CoA. ATP + Acetyl-CoA + HCO3- <=> ADP + Orthophosphate + Malonyl-CoA (R00742, EC 6.4.1.2). Catalysed by acetyl-CoA carboxylase, biotin carboxylase subunit: accC (ACBP56_36470).
Fumarate <=> (S)-Malate. (S)-Malate <=> Fumarate + H2O (R01082, EC 4.2.1.2). Catalysed by fumarate hydratase, class II: fumC (ACBP56_31360).
Succinate <=> Succinyl-CoA. ATP + Succinate + CoA <=> ADP + Orthophosphate + Succinyl-CoA (R00405, EC 6.2.1.5). Catalysed by succinyl-CoA synthetase alpha subunit: sucD (ACBP56_21750); succinyl-CoA synthetase beta subunit: sucC (ACBP56_21740).
D-Glyceraldehyde 3-phosphate <=> Glycerone phosphate (R01015, EC 5.3.1.1). Catalysed by triosephosphate isomerase (TIM): tpiA (ACBP56_01640).
Acetate <=> Acetyl-CoA. ATP + Acetate + CoA <=> AMP + Diphosphate + Acetyl-CoA (R00235, EC 6.2.1.1). Catalysed by acetyl-CoA synthetase: acsA (ACBP56_38090).
D-Ribulose 5-phosphate + Formaldehyde <=> D-arabino-Hex-3-ulose 6-phosphate (R05338, EC 4.1.2.43). Catalysed by 3-hexulose-6-phosphate synthase: hxlA (ACBP56_24260).
Pyruvate <=> Phosphoenolpyruvate. ATP + Pyruvate <=> ADP + Phosphoenolpyruvate (R00200, EC 2.7.1.40). Catalysed by pyruvate kinase: pyk_1 (ACBP56_02830), pyk_2 (ACBP56_18240).
Pyruvate <=> Acetyl-CoA. Pyruvate + CoA + NAD+ <=> Acetyl-CoA + CO2 + NADH + H+ (R00209, EC 1.2.1.104). Catalysed by pyruvate dehydrogenase E1 component subunit beta: pdhB (ACBP56_32230).
Urea <=> HCO3- + Ammonia. Urea + 2 H2O <=> HCO3- + 2 Ammonia (R13420, EC 3.5.1.5). Catalysed by urease subunit alpha: ureC (ACBP56_29290).
2-Deoxy-5-keto-D-gluconic acid <=> 2-Deoxy-5-keto-D-gluconic acid 6-phosphate. 2-Deoxy-5-keto-D-gluconic acid + ATP <=> 2-Deoxy-5-keto-D-gluconic acid 6-phosphate + ADP (R05661, EC 2.7.1.92). Catalysed by 5-dehydro-2-deoxygluconokinase: iolC (ACBP56_02700).

The pathway described above: Microbial metabolism in diverse environments - Paenibacillus polysaccharolyticus WG01
KEGG pathway ppos01120
Class: Pathway map
